AGORA 1.03 Clostridium sporosphaeroides DSM 1294: Unassigned
Organism: Clostridium sporosphaeroides DSM 1294
3 reactions and 7 genes.

1. Oxaloacetate Decarboxylase, EC 1.1.1.38, 1.1.1.40, 4.1.1.3
   H+ + Oxaloacetate => CO2 + pyruvate  (cytosol)
   Genes: g.29574.CDS.2363 or (g.29574.CDS.3112 or g.29574.CDS.1110)

2. D-Glyceraldehyde:NAD+ Oxidoreductase Ec:1.2.1.3
   D-Glyceraldehyde + H2O + NAD+ <=> D-glycerate + 2 H+ + NADH  (cytosol)
   Genes: g.29574.CDS.2143

3. ATP:(R)-Glycerate 3-Phosphotransferase Ec:2.7.1.31
   ATP + D-glycerate => 3-Phospho-D-glycerate + ADP + H+  (cytosol)
   Genes: (g.29574.CDS.3125 or g.29574.CDS.2242) or g.29574.CDS.463

Genes: g.29574.CDS.2363, g.29574.CDS.3112, g.29574.CDS.1110, g.29574.CDS.3125, g.29574.CDS.2242, g.29574.CDS.463, g.29574.CDS.2143